L-isoleucine biosynthesis I (from threonine) in an organism or community that the file does not name
Subsystem of AC (cumbof/muODE), a genome-scale metabolic model of an organism or community that the file does not name. It holds 24 reactions and 11 genes.

1. L-serine ammonia-lyase, EC 4.3.1.19
   L-Serine → Pyruvate + NH3  (cytosol)
   Genes: CP102254_1_607

2. pyruvate:pyruvate acetaldehydetransferase (decarboxylating), EC 2.2.1.6
   H+ + 2 Pyruvate → CO2 + ALCTT  (cytosol)
   Genes: CP102254_1_1445 or CP102254_1_1988 or CP102254_1_2112

3. 2-Acetolactate pyruvate-lyase (carboxylating), EC 2.2.1.6
   ALCTT + TPP ⇌ Pyruvate + 2-Hydroxyethyl-ThPP  (cytosol)
   Genes: CP102254_1_1445 or CP102254_1_1988 or CP102254_1_2112

4. pyruvate:thiamin diphosphate acetaldehydetransferase (decarboxylating), EC 2.2.1.6
   H+ + Pyruvate + TPP → CO2 + 2-Hydroxyethyl-ThPP  (cytosol)
   Genes: (CP102254_1_1445 or CP102254_1_1988 or CP102254_1_2112) and CP102254_1_1758 and CP102254_1_1759

5. (S)-2-Aceto-2-hydroxybutanoate pyruvate-lyase (carboxylating), EC 2.2.1.6
   2-Hydroxyethyl-ThPP + 2-Oxobutyrate ⇌ TPP + 2-Aceto-2-hydroxybutanoate  (cytosol)
   Genes: CP102254_1_1445 or CP102254_1_1988 or CP102254_1_2112

6. (S)-2-Acetolactate pyruvate-lyase (carboxylating), EC 2.2.1.6
   TPP + (2S)-2-hydroxy-2-methyl-3-oxobutanoate ⇌ Pyruvate + 2-Hydroxyethyl-ThPP  (cytosol)
   Genes: CP102254_1_1445 or CP102254_1_1988 or CP102254_1_2112

7. pyruvate:2-oxobutanoate acetaldehydetransferase (decarboxylating), EC 2.2.1.6
   H+ + Pyruvate + 2-Oxobutyrate → CO2 + 2-Aceto-2-hydroxybutanoate  (cytosol)
   Genes: CP102254_1_1445 or CP102254_1_1988 or CP102254_1_2112

8. (S)-2-Aceto-2-hydroxybutanoate:NADP+ oxidoreductase (isomerizing), EC 1.1.1.86
   2-Aceto-2-hydroxybutanoate ⇌ (R)-3-Hydroxy-3-methyl-2-oxopentanoate  (cytosol)
   Genes: CP102254_1_1823

9. (R)-2,3-Dihydroxy-3-methylpentanoate:NADP+ oxidoreductase (isomerizing), EC 1.1.1.86
   NADP + 2,3-Dihydroxy-3-methylvalerate ⇌ H+ + NADPH + (R)-3-Hydroxy-3-methyl-2-oxopentanoate  (cytosol)
   Genes: CP102254_1_1823

10. ketol-acid reductoisomerase (2-Acetolactate), EC 1.1.1.86
   H+ + NADPH + 2-Aceto-2-hydroxybutanoate ⇌ NADP + 2,3-Dihydroxy-3-methylvalerate  (cytosol)
   Genes: CP102254_1_1823

11. (R)-2,3-Dihydroxy-3-methylpentanoate hydro-lyase, EC 4.2.1.9
   2,3-Dihydroxy-3-methylvalerate → H2O + 3MOP  (cytosol)
   Genes: CP102254_1_1989 or CP102254_1_403

12. L-Isoleucine:2-oxoglutarate aminotransferase, EC 2.6.1.42
   2-Oxoglutarate + L-Isoleucine ⇌ L-Glutamate + 3MOP  (cytosol)
   Genes: CP102254_1_2535

13. L-Leucine:2-oxoglutarate aminotransferase, EC 2.6.1.42
   2-Oxoglutarate + L-Leucine ⇌ L-Glutamate + 4MOP  (cytosol)
   Genes: CP102254_1_2535

14. L-Valine:2-oxoglutarate aminotransferase, EC 2.6.1.42
   2-Oxoglutarate + L-Valine ⇌ L-Glutamate + 3-Methyl-2-oxobutanoate  (cytosol)
   Genes: CP102254_1_2535

15. dihydroxy-acid dehydratase (2,3-dihydroxy-3-methylpentanoate), EC 4.2.1.9
   2,3-Dihydroxy-3-methylvalerate → H2O + (R)-2-Oxo-3-methylpentanoate  (cytosol)
   Genes: CP102254_1_1989 or CP102254_1_403

16. pyruvate:pyruvate acetaldehydetransferase (decarboxylating), EC 2.2.1.6
   H+ + 2 Pyruvate → CO2 + (2S)-2-hydroxy-2-methyl-3-oxobutanoate  (cytosol)
   Genes: CP102254_1_1445 or CP102254_1_1988 or CP102254_1_2112

17. (R)-2,3-Dihydroxy-3-methylbutanoate:NADP+ oxidoreductase (isomerizing), EC 1.1.1.86
   NADP + (2R)-2,3-dihydroxy-3-methylbutanoate ⇌ H+ + NADPH + (2S)-2-hydroxy-2-methyl-3-oxobutanoate  (cytosol)
   Genes: CP102254_1_1823

18. (S)-2-Acetolactate methylmutase, EC 1.1.1.86
   (2S)-2-hydroxy-2-methyl-3-oxobutanoate ⇌ 2-Oxo-3-hydroxyisovalerate  (cytosol)
   Genes: CP102254_1_1823

19. (R)-2,3-Dihydroxy-3-methylbutanoate:NADP+ oxidoreductase (isomerizing), EC 1.1.1.86
   NADP + 2,3-Dihydroxy-isovalerate ⇌ H+ + NADPH + 2-Oxo-3-hydroxyisovalerate  (cytosol)
   Genes: CP102254_1_1823

20. 2,3-Dihydroxy-3-methylbutanoate:NADP+ oxidoreductase (isomerizing), EC 1.1.1.86
   H+ + ALCTT + NADPH → NADP + 2,3-Dihydroxy-isovalerate  (cytosol)
   Genes: CP102254_1_1823

21. 2,3-Dihydroxy-3-methylbutanoate hydro-lyase, EC 4.2.1.9
   2,3-Dihydroxy-isovalerate → H2O + 3-Methyl-2-oxobutanoate  (cytosol)
   Genes: CP102254_1_1989 or CP102254_1_403

22. L-threonine ammonia-lyase (2-oxobutanoate-forming), EC 4.3.1.19
   L-Threonine → NH3 + 2-Oxobutyrate  (cytosol)
   Genes: CP102254_1_2180

23. (R)-2,3-Dihydroxy-3-methylbutanoate hydro-lyase, EC 4.2.1.9
   (2R)-2,3-dihydroxy-3-methylbutanoate → H2O + 3-Methyl-2-oxobutanoate  (cytosol)
   Genes: CP102254_1_1989 or CP102254_1_403

24. 2-iminopropanoate deaminase, EC 3.5.99.10
   H2O + 2-iminiopropanoate → Pyruvate + NH3  (cytosol)

Genes: CP102254_1_1445, CP102254_1_1988, CP102254_1_2112, CP102254_1_1758, CP102254_1_1759, CP102254_1_607, CP102254_1_2180, CP102254_1_2535, CP102254_1_1989, CP102254_1_403, CP102254_1_1823